Pyrimidine catabolism in Streptococcus agalactiae FSL S3 654
Subsystem of AGORA2 Streptococcus agalactiae FSL S3 654, a genome-scale metabolic model of Streptococcus agalactiae FSL S3 654, version 2.01. It holds 12 reactions and 12 genes.

- 2-Deoxy-5-hydroxymethylcytidine-5-diphosphate + ATP <-> 2-Deoxy-5-hydroxymethylcytidine-5-triphosphate + ADP in the cytosol. ATP:2-deoxy-5-hydroxymethylcytidine-5-diphosphate phosphotransferase, encoded by WP_000438312.1.
- dCMP + H2O + H+ -> dUMP + Ammonium in the cytosol. dCMP deaminase irreversible, encoded by SAG0009_RS0109055.
- dUMP + H2O -> Deoxyuridine + phosphate in the cytosol. 5-Nucleotidase (dUMP) (EC 3.1.3.5, 3.1.3.89), encoded by SAG0009_RS0108610.
- dCTP + 2 H2O -> dUMP + Ammonium + Diphosphate in the cytosol. dCTP aminohydrolase (dUMP-forming), encoded by SAG0009_RS0103490 or WP_000526762.1.
- dUTP + H2O -> dUMP + H+ + Diphosphate in the cytosol. DUTP Diphosphatase (EC 3.6.1.-, 3.6.1.23, 3.6.1.9), encoded by SAG0009_RS0109395 or (WP_000905327.1 or SAG0009_RS0109575).
- H2O + UMP -> phosphate + Uridine in the cytosol. 5-Nucleotidase (UMP) (EC 3.1.3.5), encoded by SAG0009_RS0108610.
- phosphate + Uridine <-> alpha-D-Ribose 1-phosphate + uracil in the cytosol. Pyrimidine-Nucleoside Phosphorylase (Uracil) (EC 2.4.2.2, 2.4.2.3), encoded by SAG0009_RS0102015 or SAG0009_RS0108730 or udp.
- dCMP + H2O -> Deoxycytidine + phosphate in the cytosol. 5-Nucleotidase (dCMP) (EC 3.1.3.5, 3.1.3.89), encoded by SAG0009_RS0108610.
- Deoxycytidine + H2O + H+ -> Deoxyuridine + Ammonium in the cytosol. Deoxycytidine Deaminase (EC 3.5.4.5), encoded by (SAG0009_RS0103490 or WP_000526762.1) or SAG0009_RS0110090.
- CMP + H2O -> Cytidine + phosphate in the cytosol. 5-Nucleotidase (CMP) (EC 3.1.3.5, 3.1.3.91), encoded by SAG0009_RS0108610.
- Cytidine + H2O + H+ -> Ammonium + Uridine in the cytosol. Cytidine Deaminase (EC 3.5.4.5), encoded by (SAG0009_RS0103490 or WP_000526762.1) or SAG0009_RS0110090.
- dTMP + H2O -> phosphate + Thymidine in the cytosol. 5-Nucleotidase (dTMP) (EC 3.1.3.35, 3.1.3.5, 3.1.3.89), encoded by SAG0009_RS0108610.

Genes: WP_000438312.1, SAG0009_RS0103490, WP_000526762.1, SAG0009_RS0110090, SAG0009_RS0109055, SAG0009_RS0109395, WP_000905327.1, SAG0009_RS0109575, SAG0009_RS0108610, SAG0009_RS0102015, SAG0009_RS0108730, udp